iMF721 (SophiaSantos/DesignOptimizationMicrobialCommunities): One carbon pool by folate
Organism: an organism or community that the file does not name
10 reactions.
The model file names no subsystems; reactions are grouped by the subsystem or pathway that their identifiers have in BiGG, VMH, KEGG or MetaCyc, so a group may be only a fragment of its pathway.

- NADP_C21H26N7O17P3 + 5-Methyltetrahydrofolate_C20H23N7O6 ⇌ H+ + NADPH_C21H27N7O17P3 + 5-10-Methylenetetrahydrofolate_C20H21N7O6 in the cytosol. 5-methyltetrahydrofolate:NADP+ oxidoreductase (EC 1.5.1.20), no gene assigned.
- NADP_C21H26N7O17P3 + 5-10-Methylenetetrahydrofolate_C20H21N7O6 ⇌ 5-10-Methenyltetrahydrofolate_C20H20N7O6 + NADPH_C21H27N7O17P3 in the cytosol. 5,10-methylenetetrahydrofolate:NADP+ oxidoreductase (EC 1.5.1.5), no gene assigned.
- H2O_H2O + 5-10-Methenyltetrahydrofolate_C20H20N7O6 ⇌ 5-Formyltetrahydrofolate_C20H21N7O7 + H+ in the cytosol. S-Aminomethyldihydrolipoylprotein:(6S)-tetrahydrofolate (EC 2.1.2.10), no gene assigned.
- 5-Formyltetrahydrofolate_C20H21N7O7 + ATP_C10H13N5O13P3 → 5-10-Methenyltetrahydrofolate_C20H20N7O6 + Phosphate_HO4P + ADP_C10H13N5O10P2 in the cytosol. 5-Formyltetrahydrofolate cyclo-ligase (ADP-forming) (EC 6.3.3.2), no gene assigned.
- H2O_H2O + 5-10-Methenyltetrahydrofolate_C20H20N7O6 ⇌ 10-Formyltetrahydrofolate_C20H21N7O7 + H+ in the cytosol. 5,10-Methenyltetrahydrofolate 5-hydrolase(decyclizing) (EC 3.5.4.9), no gene assigned.
- 10-Formyltetrahydrofolate_C20H21N7O7 + L-Methionyl-tRNA_C15H22N6O4RS ⇌ H+ + N-Formylmethionyl-tRNA_C16H21N6O5RS + Tetrahydrofolate_C19H21N7O6 in the cytosol. 10-Formyltetrahydrofolate:L-methionyl-tRNA N-formyltransferase (EC 2.1.2.9), no gene assigned.
- N-Formyl-GAR_C8H14N2O9P + 2 H+ + Tetrahydrofolate_C19H21N7O6 ⇌ H2O_H2O + 5-10-Methenyltetrahydrofolate_C20H20N7O6 + GAR in the cytosol. rxn03005 (EC 2.1.2.2), no gene assigned.
- NADP_C21H26N7O17P3 + Tetrahydrofolate_C19H21N7O6 ⇌ H+ + NADPH_C21H27N7O17P3 + Dihydrofolate_C19H19N7O6 in the cytosol. 5,6,7,8-Tetrahydrofolate:NADP+ oxidoreductase (EC 1.5.1.3), no gene assigned.
- NADP_C21H26N7O17P3 + Dihydrofolate_C19H19N7O6 ⇌ H+ + NADPH_C21H27N7O17P3 + Folate_C19H17N7O6 in the cytosol. Dihydrofolate:NADP+ oxidoreductase (EC 1.5.1.3), no gene assigned.
- NAD_C21H26N7O14P2 + 5-Methyltetrahydrofolate_C20H23N7O6 ⇌ H+ + NADH_C21H27N7O14P2 + 5-10-Methylenetetrahydrofolate_C20H21N7O6 in the cytosol. 5-methyltetrahydrofolate:NAD+ oxidoreductase (EC 1.5.1.20), no gene assigned.